One subsystem of Geobacter sulfurreducens KN400 (jmcamza/biotech-strains-gems), a genome-scale metabolic model of Geobacter sulfurreducens KN400: 32 reactions and 23 genes.
The model file names no subsystems; reactions are grouped by the subsystem or pathway that their identifiers have in BiGG, VMH, KEGG or MetaCyc, so a group may be only a fragment of its pathway.

1. 2 Phosphoglycolate transport inout via proton symport
   H+ [extracellular space] + 2-Phosphoglycolate [extracellular space] ⇌ 2-Phosphoglycolate [cytosol] + H+ [cytosol]

2. L-alanine transport via ABC system
   ATP [cytosol] + H2O [cytosol] + L-Alanine [extracellular space] → ADP [cytosol] + L-Alanine [cytosol] + H+ [cytosol] + Phosphate [cytosol]
   Genes: WP_010944002.1 and WP_010944003.1 and WP_010944004.1 and WP_010944005.1 and WP_014552176.1

3. Cadmium transport out via ABC system, EC 3.6.3.46
   ATP [cytosol] + Cadmium [cytosol] + H2O [cytosol] → ADP [cytosol] + H+ [cytosol] + Phosphate [cytosol] + Cadmium [extracellular space]
   Genes: WP_014552131.1

4. Chromate transport out via proton antiport
   H+ [extracellular space] + Chromate [cytosol] → H+ [cytosol] + Chromate [extracellular space]

5. Copper export via ATPase, EC 3.6.3.4
   ATP [cytosol] + Cu2+ [cytosol] + H2O [cytosol] → ADP [cytosol] + H+ [cytosol] + Phosphate [cytosol] + Cu2+ [extracellular space]
   Genes: WP_014552131.1

6. L cystine transport via ABC system
   ATP [cytosol] + H2O [cytosol] + L-Cystathionine [extracellular space] → ADP [cytosol] + L-Cystathionine [cytosol] + H+ [cytosol] + Phosphate [cytosol]

7. Dodecanoate transport via proton symport
   Dodecanoate (n-C12:0) [periplasm] + H+ [periplasm] → Dodecanoate (n-C12:0) [cytosol] + H+ [cytosol]

8. Iron (II) transport via ABC system
   ATP [cytosol] + H2O [cytosol] + Fe2+ [extracellular space] → ADP [cytosol] + Fe2+ [cytosol] + H+ [cytosol] + Phosphate [cytosol]
   Genes: WP_010943831.1 or WP_014552140.1 or (WP_014552140.1 and WP_014552141.1)

9. Folate transport via proton simport
   H+ [extracellular space] + Folate [extracellular space] ⇌ H+ [cytosol] + Folate [cytosol]

10. Formate transport in via proton symport
   Formate [extracellular space] + H+ [extracellular space] → Formate [cytosol] + H+ [cytosol]
   Genes: WP_010940908.1

11. D-fructose transport via PEP:Pyr PTS
   Phosphoenolpyruvate [cytosol] + D-Fructose [extracellular space] → D-Fructose 1-phosphate [cytosol] + Pyruvate [cytosol]
   Genes: WP_010941396.1 or (WP_010941396.1 and WP_010942526.1 and WP_010942527.1)

12. D-galacturonate transport via proton symport, reversible
   D-Galacturonate [extracellular space] + H+ [extracellular space] ⇌ D-Galacturonate [cytosol] + H+ [cytosol]
   Genes: WP_014551393.1

13. D-glucuronate transport via proton symport, reversible
   D-Glucuronate [extracellular space] + H+ [extracellular space] ⇌ D-Glucuronate [cytosol] + H+ [cytosol]
   Genes: WP_014551393.1

14. L-glutamine transport via ABC system, EC 3.6.3.21
   ATP [cytosol] + H2O [cytosol] + L-Glutamine [extracellular space] → ADP [cytosol] + L-Glutamine [cytosol] + H+ [cytosol] + Phosphate [cytosol]
   Genes: WP_010941615.1 and WP_010943288.1 and WP_010944016.1

15. L-glutamate transport via ABC system, EC 3.6.3.21
   ATP [cytosol] + H2O [cytosol] + L-Glutamate [extracellular space] → ADP [cytosol] + L-Glutamate [cytosol] + H+ [cytosol] + Phosphate [cytosol]
   Genes: WP_010944016.1 and WP_014552179.1

16. Indoleacetaldehyde transport  extracellular
   Indole 3 acetaldehyde [cytosol] ⇌ Indole 3 acetaldehyde [extracellular space]

17. L-isoleucine transport via ABC system
   ATP [cytosol] + H2O [cytosol] + L-Isoleucine [extracellular space] → ADP [cytosol] + H+ [cytosol] + L-Isoleucine [cytosol] + Phosphate [cytosol]
   Genes: WP_010944002.1 and WP_010944003.1 and WP_010944004.1 and WP_010944005.1 and WP_014552176.1

18. L-leucine transport via ABC system
   ATP [cytosol] + H2O [cytosol] + L-Leucine [extracellular space] → ADP [cytosol] + H+ [cytosol] + L-Leucine [cytosol] + Phosphate [cytosol]
   Genes: WP_010944002.1 and WP_010944003.1 and WP_010944004.1 and WP_010944005.1 and WP_014552176.1

19. L lysine transport out via proton antiport reversible
   L-Lysine [cytosol] + H+ [extracellular space] → H+ [cytosol] + L-Lysine [extracellular space]
   Genes: WP_010941851.1

20. MALTHPabc
   ATP [cytosol] + H2O [cytosol] + Maltoheptaose [extracellular space] → ADP [cytosol] + H+ [cytosol] + Maltoheptaose [cytosol] + Phosphate [cytosol]

21. Nickel transport via ABC system, EC 3.6.3.24
   ATP [cytosol] + H2O [cytosol] + Nickel [extracellular space] → ADP [cytosol] + H+ [cytosol] + Nickel [cytosol] + Phosphate [cytosol]

22. Octadecanoate transport via proton symport
   H+ [periplasm] + Octadecanoate (n-C18:0) [periplasm] → H+ [cytosol] + Octadecanoate (n-C18:0) [cytosol]
   Genes: WP_014551926.1

23. Octadecenoate transport via proton symport
   H+ [periplasm] + Octadecenoate (n-C18:1) [periplasm] → H+ [cytosol] + Octadecenoate (n-C18:1) [cytosol]
   Genes: WP_014551926.1

24. Oxalate transport in via proton symport
   H+ [extracellular space] + Oxalate [extracellular space] → H+ [cytosol] + Oxalate [cytosol]

25. PACt2r
   H+ [extracellular space] + Phenylacetic acid [extracellular space] ⇌ H+ [cytosol] + Phenylacetic acid [cytosol]

26. Phosphate transport via ABC system, EC 3.6.3.27
   ATP [cytosol] + H2O [cytosol] + Phosphate [extracellular space] → ADP [cytosol] + H+ [cytosol] + 2 Phosphate [cytosol]
   Genes: WP_014551534.1

27. Sulfate transport in via proton symport
   H+ [extracellular space] + Sulfate [extracellular space] → H+ [cytosol] + Sulfate [cytosol]
   Genes: WP_010942949.1

28. Sulfur diffusion
   Sulfur [extracellular space] ⇌ Sulfur [cytosol]
   Genes: none (spontaneous)

29. Thymine transport inout via proton symport
   H+ [extracellular space] + Thymine [extracellular space] ⇌ H+ [cytosol] + Thymine [cytosol]

30. Uracil transport in via proton symport
   H+ [extracellular space] + Uracil [extracellular space] → H+ [cytosol] + Uracil [cytosol]
   Genes: WP_010941600.1

31. Urate permease
   H+ [extracellular space] + Urate [extracellular space] ⇌ H+ [cytosol] + Urate [cytosol]

32. L-valine transport via ABC system
   ATP [cytosol] + H2O [cytosol] + L-Valine [extracellular space] → ADP [cytosol] + H+ [cytosol] + Phosphate [cytosol] + L-Valine [cytosol]
   Genes: WP_010944002.1 and WP_010944003.1 and WP_010944004.1 and WP_010944005.1 and WP_014552176.1

Genes: WP_010944002.1, WP_010944003.1, WP_010944004.1, WP_010944005.1, WP_014552176.1, WP_014552131.1, WP_010943831.1, WP_014552140.1, WP_014552141.1, WP_010940908.1, WP_010941396.1, WP_010942526.1, WP_010942527.1, WP_014551393.1, WP_010941615.1, WP_010943288.1, WP_010944016.1, WP_014552179.1, WP_010941851.1, WP_014551926.1, WP_014551534.1, WP_010942949.1, WP_010941600.1

Subsystem: Transport